One subsystem of AGORA2 Bacteroides fragilis CL07T12C05, a genome-scale metabolic model of Bacteroides fragilis CL07T12C05, version 2.01: 3 reactions and 8 genes.

- Farnesyl diphosphate ⇌ alpha-Farnesene + Diphosphate in the cytosol. (2E,6E)-farnesyl-diphosphate diphosphate-lyase(alpha-farnesene-forming), encoded by HMPREF1056_RS06240 or WP_005790873.1.
- Isopentenyl diphosphate ⇌ Dimethylallyl diphosphate in the cytosol. Isopentenyl-Diphosphate D-Isomerase (EC 5.3.3.2), encoded by HMPREF1056_RS05690 or HMPREF1056_RS17220.
- ATP + (R)-mevalonate → (R)-5-phosphonatomevalonate(3-) + ADP + H+ in the cytosol. Mevalonate Kinase (ATP) Cytosol, encoded by HMPREF1056_RS03180 or WP_005789633.1 or HMPREF1056_RS20790 or WP_005783746.1.

Subsystem: Squalene and cholesterol synthesis